Bile acid metabolism in Yersinia pseudotuberculosis B 6863
Subsystem of AGORA2 Yersinia pseudotuberculosis B 6863, a genome-scale metabolic model of Yersinia pseudotuberculosis B 6863, version 2.01. It holds 3 reactions and 2 genes.

1. Glycodeoxycholate hydrolysis by bile salt hydrolase (EC 3.5.1.24), periplasmatic
   Glycodeoxycholic Acid + Water -> deoxycholic acid + Glycine + proton  (periplasm)

2. rxn03289
   3alpha,7alpha,12alpha,24-Tetrahydroxy-5beta-cholestanoyl-CoA + Nicotinamide adenine dinucleotide <-> 3alpha,7alpha,12alpha-trihydroxy-24-oxo-5beta-cholestan-26-oyl-CoA(4-) + proton + Nicotinamide adenine dinucleotide - reduced  (cytosol)
   Genes: QZ04_RS06370 or QZ04_RS02970

3. Taurodeoxycholate hydrolysis by bile salt hydrolase (EC 3.5.1.24), periplasmatic
   Water + Taurodeoxycholic acid -> deoxycholic acid + Taurine  (periplasm)

Genes: QZ04_RS06370, QZ04_RS02970